One subsystem of TBhypo3765 (celawson87/reverseEcology), a genome-scale metabolic model of an organism or community that the file does not name: 13 reactions and 13 genes.
The model file names no subsystems; reactions are grouped by the subsystem or pathway that their identifiers have in BiGG, VMH, KEGG or MetaCyc, so a group may be only a fragment of its pathway.

1. L-Arginine carboxy-lyase, EC 4.1.1.19
   L-Arginine + H+ → CO2 + Agmatine  (cytosol)
   Genes: TBhypo3765_CDS_2682

2. L-Proline:NAD+ 5-oxidoreductase, EC 1.5.1.2
   NAD + L-Proline ⇌ NADH + H+ + 1-Pyrroline-5-carboxylate  (cytosol)
   Genes: TBhypo3765_CDS_2382

3. L-Proline:NADP+ 5-oxidoreductase, EC 1.5.1.2
   NADP + L-Proline ⇌ NADPH + H+ + 1-Pyrroline-5-carboxylate  (cytosol)
   Genes: TBhypo3765_CDS_2382

4. N2-Acetyl-L-ornithine:2-oxoglutarate aminotransferase, EC 2.6.1.11
   2-Oxoglutarate + N-Acetylornithine ⇌ L-Glutamate + 2-Acetamido-5-oxopentanoate  (cytosol)
   Genes: TBhypo3765_CDS_1605

5. ATP:L-glutamate 5-phosphotransferase, EC 2.7.2.11
   ATP + L-Glutamate + H+ ⇌ ADP + L-Glutamyl 5-phosphate  (cytosol)
   Genes: TBhypo3765_CDS_1479

6. L-Glutamate-5-semialdehyde:NADP+ 5-oxidoreductase (phosphorylationg), EC 1.2.1.41
   NADPH + L-Glutamyl 5-phosphate → NADP + Phosphate + L-Glutamate5-semialdehyde  (cytosol)
   Genes: TBhypo3765_CDS_1478

7. Acetyl-CoA:L-glutamate N-acetyltransferase, EC 2.3.1.1
   Acetyl-CoA + L-Glutamate → CoA + H+ + N-Acetyl-L-glutamate  (cytosol)
   Genes: TBhypo3765_CDS_1603

8. N2-Acetyl-L-ornithine:L-glutamate N-acetyltransferase, EC 2.3.1.35
   L-Glutamate + N-Acetylornithine ⇌ Ornithine + N-Acetyl-L-glutamate  (cytosol)
   Genes: TBhypo3765_CDS_1603

9. Carbamoyl-phosphate:L-ornithine carbamoyltransferase, EC 2.1.3.3
   Ornithine + Carbamoylphosphate → Phosphate + 2 H+ + Citrulline  (cytosol)
   Genes: TBhypo3765_CDS_1606

10. ATP:N-acetyl-L-glutamate 5-phosphotransferase, EC 2.7.2.8
   ATP + H+ + N-Acetyl-L-glutamate ⇌ ADP + n-acetylglutamyl-phosphate  (cytosol)
   Genes: TBhypo3765_CDS_1604

11. N-Acetyl-L-glutamate-5-semialdehyde:NADP+ 5-oxidoreductase, EC 1.2.1.38
   NADPH + n-acetylglutamyl-phosphate → NADP + Phosphate + 2-Acetamido-5-oxopentanoate  (cytosol)
   Genes: TBhypo3765_CDS_1602

12. 4-Aminobutyraldehyde:NAD+ oxidoreductase, EC 1.2.1.3
   H2O + NADP + 4-Aminobutanal → NADPH + 2 H+ + GABA  (cytosol)
   Genes: TBhypo3765_CDS_2127 or TBhypo3765_CDS_2694 or TBhypo3765_CDS_2533

13. 4-aminobutanal:NAD+ 1-oxidoreductase, EC 1.2.1.-, 1.2.1.19, 1.2.1.3
   H2O + NAD + 4-Aminobutanal → NADH + 2 H+ + GABA  (cytosol)
   Genes: TBhypo3765_CDS_1764 or (TBhypo3765_CDS_2127 or TBhypo3765_CDS_2694 or TBhypo3765_CDS_2533)

Subsystem: Arginine and proline metabolism